AGORA2 Campylobacter jejuni subsp jejuni LMG 23218: Drug metabolism
Organism: Campylobacter jejuni subsp jejuni LMG 23218
5 reactions and 2 genes.

1. Chloramphenicol Microbiota nitroreduction
   Chloramphenicol + H+ + NADPH ⇌ H2O + NADP+ + Nitrosochloramphenicol  (cytosol)
   Genes: 889240.3.398.peg or 889240.3.399.peg

2. Cytochrome Cbb3 oxidase (Ubiquinol), periplasmatic
   4 H+ [cytosol] + 0.5 O2 [cytosol] + Ubiquinol-8 [cytosol] → H2O [cytosol] + 4 H+ [periplasm] + Ubiquinone-8 [cytosol]

3. Clonazepam Microbiota nitroreduction
   Clonazepam + 3 H+ + 3 NADPH ⇌ 7-Aminoclonazepam + 2 H2O + 3 NADP+  (cytosol)
   Genes: 889240.3.398.peg or 889240.3.399.peg

4. H+/K+ Gastric/Non-Gastric P-ATPase And ABC ATPase, periplasmatic, EC 3.6.3.10, 3.6.3.12
   ATP [cytosol] + H2O [cytosol] + potassium [periplasm] → ADP [cytosol] + H+ [periplasm] + potassium [cytosol] + phosphate [cytosol]

5. Nitrazepam Microbiota nitroreduction
   3 H+ + 3 NADPH + Nitrazepam, Benzalin, Neozepam ⇌ 7-Amino Nitrozepam + 2 H2O + 3 NADP+  (cytosol)
   Genes: 889240.3.398.peg or 889240.3.399.peg

Genes: 889240.3.398.peg, 889240.3.399.peg